One subsystem of Model Exported from COBRA Toolbox (emilpaulitz/PCM), a genome-scale metabolic model of Arabidopsis thaliana: 5 reactions and 10 genes.

1. L-glutamine amidohydrolase, EC 1.4.7.1, 2.6.1.85, 6.3.4.2, 6.3.5.5
   H2O, water + Glutamine -> Ammonia + Glutamate  (chloroplast)
   Genes: lcl_JAMSHJ010000003.1_prot_KAI5427318.1_3708 or lcl_JAMSHJ010000006.1_prot_KAI5394196.1_1550 or lcl_JAMSHJ010000006.1_prot_KAI5394197.1_1549 or lcl_JAMSHJ010000006.1_prot_KAI5394198.1_1551
   Rhea 15889, 15890; KEGG R00256; MetaNetX MNXR100030

2. L-ornithine:2-oxo-acid aminotransferase, EC 2.6.1.13
   alpha-Ketoglutarate, 2-Oxoglutarate + L-Ornithine + H+, proton <-> Glutamate + L-glutamic  (chloroplast)
   Genes: GRMZM2G119583_T02.CDS or GRMZM2G119583_T01.CDS or GRMZM2G005973_T01.CDS
   Rhea 25160, 25161; KEGG R00667; MetaNetX MNXR102220
   Note: Evidence and GPR from Uniprot or BRENDA

3. (spontaneous)
   L-glutamic <-> H2O, water + H+, proton + (S)-1-pyrroline-5-carboxylate  (chloroplast)
   Rhea 28234, 28235; KEGG R03314; MetaNetX MNXR153703

4. L-arginine amidinohydrolase, EC 3.5.3.1
   H2O, water + L-Arginine <-> L-Ornithine + Urea  (chloroplast)
   Genes: ARGAH2 [At4g08870]
   Rhea 20569, 20570; KEGG R00551; MetaNetX MNXR95945
   Note: Imported from aragem model, gpr from Uniprot

5. Carbamoyl-phosphate:L-ornithine carbamoyltransferase, EC 2.1.3.3
   L-Ornithine + Carbamoyl phosphate <-> Orthophosphate + L-Citrulline  (chloroplast)
   Genes: KIW84_050526 or KIW84_060178
   Rhea 19513, 19514; KEGG R01398; MetaNetX MNXR102137

Subsystem: MetaCyc:L-citrulline biosynthesis